Pathway: Galactose metabolism - Dysgonomonas sp. HDW5B
KEGG pathway dyh00052
Organism: Dysgonomonas sp. HDW5B (Prokaryotes > Bacteria > Bacteroidota > Dysgonomonas)
Genes are placed on KEGG's reference pathway by orthology. The organism may not use every step.
Only part of this genome's gene assignments is listed here.
Class: Metabolism > Carbohydrate metabolism

[Galactose degradation, Leloir pathway, galactose => alpha-D-glucose-1P (module M00632, partly present)]
Step 1: D-Galactose <=> alpha-D-Galactose (R10619, EC 5.1.3.3). Catalysed by aldose 1-epimerase: G7051_00750, G7051_06355, G7051_16740.
Step 2: alpha-D-Galactose => alpha-D-Galactose 1-phosphate. ATP + alpha-D-Galactose <=> ADP + alpha-D-Galactose 1-phosphate (R01092, EC 2.7.1.6). Catalysed by galactokinase: galK (G7051_10655).
Step 3: alpha-D-Galactose 1-phosphate + UDP-glucose <=> UDP-alpha-D-galactose + D-Glucose 1-phosphate. Reaction R00955.
Step 4: UDP-alpha-D-galactose <=> UDP-glucose. UDP-glucose <=> UDP-alpha-D-galactose (R00291, EC 5.1.3.2). Catalysed by UDP-glucose 4-epimerase: galE (G7051_10970).

[Further reactions]
- D-Tagatose 6-phosphate <=> D-Tagatose 1,6-bisphosphate. D-Tagatose 6-phosphate + ATP <=> D-Tagatose 1,6-bisphosphate + ADP (R03236, EC 2.7.1.11). Catalysed by 6-phosphofructokinase 1: pfkA (G7051_13405).
- D-Tagatose 6-phosphate <=> D-Tagatose 1,6-bisphosphate. CTP + D-Tagatose 6-phosphate <=> CDP + D-Tagatose 1,6-bisphosphate (R03237, EC 2.7.1.11). Catalysed by 6-phosphofructokinase 1: pfkA.
- D-Tagatose 6-phosphate <=> D-Tagatose 1,6-bisphosphate. UTP + D-Tagatose 6-phosphate <=> UDP + D-Tagatose 1,6-bisphosphate (R03238, EC 2.7.1.11). Catalysed by 6-phosphofructokinase 1: pfkA.
- D-Tagatose 6-phosphate <=> D-Tagatose 1,6-bisphosphate. ITP + D-Tagatose 6-phosphate <=> IDP + D-Tagatose 1,6-bisphosphate (R03239, EC 2.7.1.11). Catalysed by 6-phosphofructokinase 1: pfkA.
- D-Galactose <=> D-Tagatose (R13545, EC 5.3.1.4). Catalysed by L-arabinose isomerase: araA (G7051_06370).
- Lactose => alpha-D-Glucose + D-Galactose. Lactose + H2O <=> alpha-D-Glucose + D-Galactose (R01678, EC 3.2.1.23). Catalysed by beta-galactosidase: G7051_00895, G7051_04750, G7051_04795, G7051_08865, G7051_11930, G7051_12635, G7051_14390, G7051_15470, G7051_15520, G7051_15580.
- alpha-D-Glucose <=> alpha-D-Glucose 6-phosphate. ATP + alpha-D-Glucose <=> ADP + alpha-D-Glucose 6-phosphate (R01786, EC 2.7.1.1, 2.7.1.2). Catalysed by hexokinase: G7051_04905; glucokinase: G7051_01345, G7051_07835, G7051_10540, G7051_14815, G7051_16050.
- Galactan => D-Galactose. Galactan + H2O <=> D-Galactose + Galactan (R01105, EC 3.2.1.23). Catalysed by beta-galactosidase: G7051_00895, G7051_04750, G7051_04795, G7051_08865, G7051_11930, G7051_12635, G7051_14390, G7051_15470, G7051_15520, G7051_15580; beta-galactosidase: G7051_11350.
- alpha-D-Galactosyl-(1->3)-1D-myo-inositol <=> D-Galactose + myo-Inositol. alpha-D-Galactosyl-(1->3)-1D-myo-inositol + H2O <=> myo-Inositol + D-Galactose (R01194, EC 3.2.1.22). Catalysed by alpha-galactosidase: G7051_00780.
- Raffinose => Sucrose. Raffinose + H2O <=> D-Galactose + Sucrose (R01103, EC 3.2.1.22). Catalysed by alpha-galactosidase: G7051_00780.
- Sucrose => D-Glucose + D-Fructose. Sucrose + H2O <=> D-Fructose + D-Glucose (R00801, EC 3.2.1.20, 3.2.1.26). Catalysed by alpha-glucosidase: G7051_02880, G7051_06185, G7051_06220, G7051_08880; beta-fructofuranosidase: G7051_17980.
- Raffinose => Melibiose. Raffinose + H2O <=> Melibiose + D-Fructose (R02410, EC 3.2.1.26). Catalysed by beta-fructofuranosidase: G7051_17980.
- Melibiose => D-Galactose + D-Glucose. Melibiose + H2O <=> D-Galactose + D-Glucose (R01101, EC 3.2.1.22). Catalysed by alpha-galactosidase: G7051_00780.
- Stachyose => D-Galactose + Raffinose. Stachyose + H2O <=> Raffinose + D-Galactose (R03634, EC 3.2.1.22). Catalysed by alpha-galactosidase: G7051_00780.
- Stachyose => D-Gal alpha 1->6D-Gal alpha 1->6D-Glucose. Stachyose + H2O <=> D-Gal alpha 1->6D-Gal alpha 1->6D-Glucose + D-Fructose (R03635, EC 3.2.1.26). Catalysed by beta-fructofuranosidase: G7051_17980.
- D-Gal alpha 1->6D-Gal alpha 1->6D-Glucose => Melibiose + D-Galactose. D-Gal alpha 1->6D-Gal alpha 1->6D-Glucose + H2O <=> D-Galactose + Melibiose (R05549, EC 3.2.1.22). Catalysed by alpha-galactosidase: G7051_00780.
- D-Glucose 1-phosphate <=> alpha-D-Glucose 6-phosphate (R00959, EC 5.4.2.2). Catalysed by phosphoglucomutase: G7051_15745.
- 3-beta-D-Galactosyl-sn-glycerol <=> Glycerol + D-Galactose. 3-beta-D-Galactosyl-sn-glycerol + H2O <=> D-Galactose + Glycerol (R01104, EC 3.2.1.22). Catalysed by alpha-galactosidase: G7051_00780.
- Epimelibiose <=> D-Mannose + D-Galactose. Epimelibiose + H2O <=> D-Mannose + D-Galactose (R01329, EC 3.2.1.22). Catalysed by alpha-galactosidase: G7051_00780.
- Melibiitol <=> D-Sorbitol + D-Galactose. Melibiitol + H2O <=> D-Sorbitol + D-Galactose (R02926, EC 3.2.1.22). Catalysed by alpha-galactosidase: G7051_00780.
